Starch and sucrose metabolism in Listeria monocytogenes serotype 4b str. 02-1103
Subsystem of 1196171.3 (emmamglass/PATHGENN), a genome-scale metabolic model of Listeria monocytogenes serotype 4b str. 02-1103. It holds 14 reactions and 28 genes.
The model file names no subsystems; reactions are grouped by the subsystem or pathway that their identifiers have in BiGG, VMH, KEGG or MetaCyc, so a group may be only a fragment of its pathway.
Identifiers like now:GBF35_11770 are KEGG genes, often of other species, which seem to stand in for this genome's matching genes.

1. D-Glucoside glucohydrolase, EC 3.2.1.21
   D-Glucoside + H2O ⇌ ROH + D-Glucose  (cytosol)
   Genes: now:GBF35_11770 or lmf:LMOf2365_1753 or noa:BKM31_32915 or lmf:LMOf2365_0388 or lmf:LMOf2365_2772

2. Cellobiose Glucohydrolase, EC 3.2.1.21
   CELB + H2O ⇌ 2 beta-D-Glucose  (cytosol)
   Genes: now:GBF35_11770 or lmf:LMOf2365_1753 or noa:BKM31_32915 or lmf:LMOf2365_0388 or lmf:LMOf2365_2772

3. Isomaltose 6-alpha-D-glucanohydrolase, EC 3.2.1.10
   Brachiose + H2O ⇌ beta-D-Glucose + ALPHA-D-GLUCOSE  (cytosol)
   Genes: lmf:LMOf2365_0270 or lmf:LMOf2365_0195

4. Cellobiose:Phosphate Alpha-D-Glucosyltransferase, EC 2.4.1.20
   Glucose-1-phosphate + beta-D-Glucose → beta-Cellobiose + Phosphate  (cytosol)
   Genes: ial:IALB_1177

5. maltose glucohydrolase, EC 3.2.1.20
   Maltose + H2O ⇌ 2 ALPHA-D-GLUCOSE  (cytosol)
   Genes: fln:FLA_4894 or hba:Hbal_2466 or cay:CEA_G2898 or lmf:LMOf2365_0194 or saca:FFV09_16835

6. R06088, EC 3.2.1.20, 3.2.1.26, 3.2.1.48
   H2O + Sucrose ⇌ FRUCTOSE + ALPHA-D-GLUCOSE  (cytosol)
   Genes: fln:FLA_4894 or hba:Hbal_2466 or cay:CEA_G2898 or lmf:LMOf2365_0194 or saca:FFV09_16835

7. Alpha,Alpha-Trehalose-6-Phosphate Phosphoglucohydrolase, EC 3.2.1.122
   H2O + Trehalose 6-phosphate ⇌ ALPHA-D-GLUCOSE + 6-O-phosphonato-alpha-D-glucopyranose  (cytosol)
   Genes: lmf:LMOf2365_0879 or lmf:LMOf2365_1271

8. Maltose:phosphate 1-beta-D-glucosyltransferase, EC 2.4.1.8
   beta-D-Glucose 1-phosphate + ALPHA-D-GLUCOSE → Phosphate + Maltose  (cytosol)
   Genes: lmf:LMOf2365_2155

9. Protein-N(pai)-phosphohistidine:sugar N(pai)-phosphotransferase, EC 2.7.1.69
   Maltose + Protein N-pros-phosphohistidine ⇌ maltose-6-phosphate + Protein histidine  (cytosol)
   Genes: lmn:LM5578_1099

10. rxn11965, EC 2.7.1.69
   TRHL + Protein N-pros-phosphohistidine ⇌ Trehalose 6-phosphate + Protein histidine  (cytosol)
   Genes: lmf:LMOf2365_1272 or lmn:LM5578_1099

11. R06212, EC 2.7.1.69
   Sucrose + Protein N-pros-phosphohistidine ⇌ 6-Phosphosucrose + Protein histidine  (cytosol)
   Genes: lmf:LMOf2365_1681 or rum:CK1_30570 or cpat:CLPA_c29830

12. Hexokinase, EC 2.7.1.1, 2.7.1.4
   ATP + FRUCTOSE ⇌ ADP + H+ + 6-O-phosphonato-beta-D-fructofuranose  (cytosol)
   Genes: lmf:LMOf2365_0829

13. beta-D-Glucose 1-phosphate 1,6-phosphomutase, EC 5.4.2.6
   beta-D-Glucose 1-phosphate ⇌ beta-D-Glucose 6-phosphate  (cytosol)
   Genes: lmt:LMRG_01867 or csh:Closa_0870 or rhoz:GXP67_35640 or agw:QT03_C0001G1306

14. Sucrose:Phosphate Alpha-D-Glucosyltransferase, EC 2.4.1.7
   Phosphate + Sucrose ⇌ Glucose-1-phosphate + D-Fructose  (cytosol)
   Genes: dori:FH5T_18340 or lmf:LMOf2365_0271

Genes: now:GBF35_11770, lmf:LMOf2365_1753, noa:BKM31_32915, lmf:LMOf2365_0388, lmf:LMOf2365_2772, lmf:LMOf2365_0270, lmf:LMOf2365_0195, lmt:LMRG_01867, csh:Closa_0870, rhoz:GXP67_35640, agw:QT03_C0001G1306, dori:FH5T_18340, lmf:LMOf2365_0271, lmf:LMOf2365_1272, lmn:LM5578_1099, fln:FLA_4894, hba:Hbal_2466, cay:CEA_G2898, lmf:LMOf2365_0194, saca:FFV09_16835, lmf:LMOf2365_1681, rum:CK1_30570, cpat:CLPA_c29830, ial:IALB_1177, lmf:LMOf2365_0879, lmf:LMOf2365_1271, lmf:LMOf2365_0829, lmf:LMOf2365_2155